Path2Models BMID000000141577: Geraniol degradation
Organism: Bordetella bronchiseptica (strain ATCC BAA-588 / NCTC 13252 / RB50)
7 reactions and 21 genes.
The model assigns no subsystems; reactions are grouped by the KEGG pathway of their KEGG reaction, so a group may be only a fragment of its pathway. Arrows are two-way because the pipeline did not curate directions.

1. 3-methylcrotonyl-CoA:acetyl-CoA C-acyltransferase (MNXR17834_i), EC 2.3.1.16
   CoA + 5-methyl-3-oxo-4-hexenoyl-CoA ⇌ acetyl-CoA(4-) + 3-methylbut-2-enoyl-CoA  (intracellular)
   Genes: BB1791 or BB2014

2. 7-methyl-3-oxo-6-octenoyl-CoA:acetyl-CoA C-acyltransferase (MNXR60653_i), EC 2.3.1.-, 2.3.1.16
   CoA + 7-methyl-3-oxooct-6-enoyl-CoA OK ⇌ acetyl-CoA(4-) + 5-methylhex-4-enoyl-CoA  (intracellular)
   Genes: BB1791 or BB2014

3. R08092 (MNXR60654_i), EC 1.3.99.-
   FADH2 + (2E)-5-methylhexa-2,4-dienoyl-CoA ⇌ 5-methylhex-4-enoyl-CoA + FAD  (intracellular)
   Genes: BB0563 or BB1126 or BB2630 or BB3455 or BB4096 or BB4252 or BB4710 or BB4752 or BB4788 or BB4789

4. 3-hydroxy-5-methylhex-4-enoyl-CoA:NAD+ oxidoreductase (MNXR17833_i), EC 1.1.1.35
   H(+) + NADH(2-) + 5-methyl-3-oxo-4-hexenoyl-CoA ⇌ 3-hydroxy-5-methylhex-4-enoyl-CoA + NAD(+)  (intracellular)
   Genes: BB1794

5. 3-hydroxy-5-methylhex-4-enoyl-CoA hydro-lyase (MNXR17832_i), EC 4.2.1.-, 4.2.1.17
   H2O + (2E)-5-methylhexa-2,4-dienoyl-CoA ⇌ 3-hydroxy-5-methylhex-4-enoyl-CoA  (intracellular)
   Genes: BB0763 or BB1124 or BB1794 or BB4589 or BB4614

6. R08089 (MNXR60652_i), EC 1.3.99.-
   AH2 + Geranoyl-CoA ⇌ citronellyll-CoA + an oxidized electron acceptor  (intracellular)
   Genes: BB4716

7. 3-hydroxy-3-(4-methylpent-3-en-1-yl)glutaryl-CoA acetate-lyase (7-methyl-3-oxooct-6-enoyl-CoA-forming) (MNXR56735_i), EC 4.1.3.26, 4.1.3.4
   4 H(+) + acetate + 7-methyl-3-oxooct-6-enoyl-CoA OK ⇌ 4 H(+) + 3-hydroxy-3-(4-methylpent-3-en-1-yl)glutaryl-CoA(5-)  (intracellular)
   Genes: BB0243 or BB0714 or BB3124

Genes: BB1791, BB2014, BB1794, BB0563, BB1126, BB2630, BB3455, BB4096, BB4252, BB4710, BB4752, BB4788, BB4789, BB0763, BB1124, BB4589, BB4614, BB4716, BB0243, BB0714, BB3124